# Fatty acid degradation - Staphylococcus aureus M1 (MRSA)
KEGG pathway saum00071
Organism: Staphylococcus aureus M1 (MRSA) (Prokaryotes > Bacteria > Bacilli > Staphylococcus)
Derived from the reference map by orthology, which does not show that the pathway is active here.
Class: Metabolism > Lipid metabolism

## Reactions
(S)-3-Hydroxyhexadecanoyl-CoA <=> 3-Oxopalmitoyl-CoA. (S)-3-Hydroxyhexadecanoyl-CoA + NAD+ <=> 3-Oxopalmitoyl-CoA + NADH + H+ (R04737, EC 1.1.1.35). Catalysed by 3-hydroxyacyl-CoA dehydrogenase: BN843_2300.
3-Oxopalmitoyl-CoA <=> Tetradecanoyl-CoA + Acetyl-CoA. Tetradecanoyl-CoA + Acetyl-CoA <=> CoA + 3-Oxopalmitoyl-CoA (R03991, EC 2.3.1.16). Catalysed by acetyl-CoA acyltransferase: BN843_2290.
(S)-3-Hydroxytetradecanoyl-CoA <=> 3-Oxotetradecanoyl-CoA. (S)-3-Hydroxytetradecanoyl-CoA + NAD+ <=> 3-Oxotetradecanoyl-CoA + NADH (R04739, EC 1.1.1.35). Catalysed by 3-hydroxyacyl-CoA dehydrogenase: BN843_2300.
3-Oxotetradecanoyl-CoA <=> Lauroyl-CoA + Acetyl-CoA. Lauroyl-CoA + Acetyl-CoA <=> CoA + 3-Oxotetradecanoyl-CoA (R03858, EC 2.3.1.16). Catalysed by acetyl-CoA acyltransferase: BN843_2290.
(S)-3-Hydroxydodecanoyl-CoA <=> 3-Oxododecanoyl-CoA. (S)-3-Hydroxydodecanoyl-CoA + NAD+ <=> 3-Oxododecanoyl-CoA + NADH + H+ (R04741, EC 1.1.1.35). Catalysed by 3-hydroxyacyl-CoA dehydrogenase: BN843_2300.
3-Oxododecanoyl-CoA <=> Decanoyl-CoA + Acetyl-CoA. Decanoyl-CoA + Acetyl-CoA <=> CoA + 3-Oxododecanoyl-CoA (R04742, EC 2.3.1.16). Catalysed by acetyl-CoA acyltransferase: BN843_2290.
(S)-Hydroxydecanoyl-CoA <=> 3-Oxodecanoyl-CoA. (S)-Hydroxydecanoyl-CoA + NAD+ <=> 3-Oxodecanoyl-CoA + NADH + H+ (R04743, EC 1.1.1.35). Catalysed by 3-hydroxyacyl-CoA dehydrogenase: BN843_2300.
3-Oxodecanoyl-CoA <=> Octanoyl-CoA + Acetyl-CoA. Octanoyl-CoA + Acetyl-CoA <=> CoA + 3-Oxodecanoyl-CoA (R03778, EC 2.3.1.16). Catalysed by acetyl-CoA acyltransferase: BN843_2290.
(S)-3-Hydroxyoctanoyl-CoA <=> 3-Oxooctanoyl-CoA. (S)-3-Hydroxyoctanoyl-CoA + NAD+ <=> 3-Oxooctanoyl-CoA + NADH + H+ (R04745, EC 1.1.1.35). Catalysed by 3-hydroxyacyl-CoA dehydrogenase: BN843_2300.
3-Oxooctanoyl-CoA <=> Hexanoyl-CoA + Acetyl-CoA. Hexanoyl-CoA + Acetyl-CoA <=> CoA + 3-Oxooctanoyl-CoA (R04747, EC 2.3.1.16). Catalysed by acetyl-CoA acyltransferase: BN843_2290.
(S)-Hydroxyhexanoyl-CoA <=> 3-Oxohexanoyl-CoA. (S)-Hydroxyhexanoyl-CoA + NAD+ <=> 3-Oxohexanoyl-CoA + NADH + H+ (R04748, EC 1.1.1.35). Catalysed by 3-hydroxyacyl-CoA dehydrogenase: BN843_2300.
3-Oxohexanoyl-CoA <=> Butanoyl-CoA + Acetyl-CoA. Acetyl-CoA + Butanoyl-CoA <=> CoA + 3-Oxohexanoyl-CoA (R01177, EC 2.3.1.16, 2.3.1.9). Catalysed by acetyl-CoA C-acetyltransferase: BN843_3600, BN843_5690; acetyl-CoA acyltransferase: BN843_2290.
(S)-3-Hydroxybutanoyl-CoA <=> Acetoacetyl-CoA. (S)-3-Hydroxybutanoyl-CoA + NAD+ <=> Acetoacetyl-CoA + NADH + H+ (R01975, EC 1.1.1.35). Catalysed by 3-hydroxyacyl-CoA dehydrogenase: BN843_2300.
Acetoacetyl-CoA <=> Acetyl-CoA. 2 Acetyl-CoA <=> CoA + Acetoacetyl-CoA (R00238, EC 2.3.1.16, 2.3.1.9). Catalysed by acetyl-CoA C-acetyltransferase: BN843_3600, BN843_5690; acetyl-CoA acyltransferase: BN843_2290.
Hexadecanoic acid <=> Palmitoyl-CoA. ATP + Hexadecanoic acid + CoA <=> AMP + Palmitoyl-CoA + Diphosphate (R01280, EC 6.2.1.3). Catalysed by long-chain-fatty-acid---CoA ligase: BN843_2320.
Glutaryl-CoA => Crotonoyl-CoA. Glutaryl-CoA + FAD <=> FADH2 + Crotonoyl-CoA + CO2 (R02487, EC 1.3.8.6). Catalysed by glutaryl-CoA dehydrogenase: BN843_2310.
Primary alcohol <=> Aldehyde. Primary alcohol + NAD+ <=> Aldehyde + NADH + H+ (R00623, EC 1.1.1.1). Catalysed by acetaldehyde dehydrogenase / alcohol dehydrogenase: Alcohol dehydrogenase (BN843_1530); alcohol dehydrogenase, propanol-preferring: BN843_6090.
Aldehyde <=> Fatty acid. Aldehyde + NAD+ + H2O <=> Fatty acid + NADH + H+ (R00631, EC 1.2.1.3). Catalysed by aldehyde dehydrogenase (NAD+): BN843_1730, BN843_21590.

## Modules complete in this genome
beta-Oxidation, acyl-CoA synthesis (M00086)
